Peptidoglycan Metabolism in Clostridium acetobutylicum ATCC 824
Subsystem of iFS431 (IdunBurgos/Ruminiclostridium-cellullolyticum-model-final), a genome-scale metabolic model of Clostridium acetobutylicum ATCC 824. It holds 4 reactions and 2 genes.
The model file names no subsystems; reactions are grouped by the subsystem or pathway that their identifiers have in BiGG, VMH, KEGG or MetaCyc, so a group may be only a fragment of its pathway.

- ATP + Ala-Ala + UDP-N-acetylmuramoyl-L-alanyl-D-glutamyl-L-lysine -> ADP + H+ + Phosphate + UDP-N-acetylmuramoyl-L-alanyl-D-glutamyl-L-lysyl-D-alanyl-D-alanine in the cytoplasm. UDP-N-acetylmuramoyl-L-alanyl-D-glutamyl-L-lysyl-D-alanyl-D-alanine (EC 6.3.2.10), encoded by CAC2128.
- Undecaprenylphosphate + UDP-N-acetylmuramoyl-L-alanyl-D-glutamyl-L-lysyl-D-alanyl-D-alanine -> UMP + N-acetylmuramoyl-L-alanyl-D-glutamyl-L-lysyl-D-alanyl-D-alanine-diphosphoundecaprenol in the cytoplasm. UDPMurAc(oyl-L-Ala-D-gamma-Glu-L-Lys-D-Ala-D-Ala):undecaprenyl- phosphate phospho-N-acetylmuramoyl-pentapeptide-transferase (EC 2.7.8.13), encoded by CAC2127.
- ATP + Ala-Ala + UDP-N-acetylmuramoyl-L-alanyl-gamma-D-glutamyl-L-lysine -> ADP + H+ + Phosphate + UDPMurAc(oyl-L-Ala-D-gamma-Glu-L-Lys-D-Ala-D-Ala) in the cytoplasm. UDP-N-acetylmuramoyl-L-alanyl-D-glutamyl-L-lysyl-D-alanyl-D-alanine (EC 6.3.2.10), encoded by CAC2128.
- Undecaprenylphosphate + UDPMurAc(oyl-L-Ala-D-gamma-Glu-L-Lys-D-Ala-D-Ala) -> UMP + MurAc(oyl-L-Ala-D-gamma-Glu-L-Lys-D-Ala-D-Ala)-diphospho- undecaprenol in the cytoplasm. UDPMurAc(oyl-L-Ala-D-gamma-Glu-L-Lys-D-Ala-D-Ala):undecaprenyl- phosphate phospho-N-acetylmuramoyl-pentapeptide-transferase (EC 2.7.8.13), encoded by CAC2127.

Genes: CAC2128, CAC2127